One subsystem of Path2Models BMID000000142421, a genome-scale metabolic model of Enterobacter aerogenes EA1509E: 16 reactions and 13 genes.
The model assigns no subsystems; reactions are grouped by the KEGG pathway of their KEGG reaction, so a group may be only a fragment of its pathway. Arrows are two-way because the pipeline did not curate directions.

- H(+) + H2O + 4-Imidazolone-5-propanoate <=> H(+) + N-formimidoyl-L-glutamate(1-) in the intracellular. 4-imidazolone-5-propanoate amidohydrolase (EC 3.5.2.7), encoded by ST548_p5970.
- H2O + N-formimidoyl-L-glutamate(1-) <=> formamide + L-glutamate in the intracellular. N-Formimino-L-glutamate formiminohydrolase (EC 3.5.3.8), encoded by ST548_p5971.
- 3-(imidazol-4-yl)-2-oxopropyl phosphate(2-) + L-glutamate <=> L-histidinol phosphate(1-) + 2-oxoglutarate in the intracellular. 5-Amino-2-oxopentanoate:2-oxoglutarate aminotransferase (EC 2.6.1.9), encoded by ST548_p7859.
- L-histidinol(1+) + phosphate <=> L-histidinol phosphate(1-) + H2O in the intracellular. L-Histidinol-phosphate phosphohydrolase (EC 3.1.3.15), encoded by ST548_p7860.
- H(+) + D-erythro-1-(imidazol-4-yl)glycerol 3-phosphate(2-) + 5-amino-1-(5-phospho-D-ribosyl)imidazole-4-carboxamide(2-) + L-glutamate <=> 5-[(5-phospho-1-deoxy-D-ribulos-1-ylimino)methylamino]-1-(5-phospho-D-ribosyl)imidazole-4-carboxamide + L-glutamine zwitterion in the intracellular. R04558 (EC 2.4.2.-, 4.1.3.-), encoded by ST548_p7863 or ST548_p7861.
- 1-(5-phospho-D-ribosyl)-5-[(5-phospho-D-ribosylamino)methylideneamino]imidazole-4-carboxamide(4-) <=> 5-[(5-phospho-1-deoxy-D-ribulos-1-ylimino)methylamino]-1-(5-phospho-D-ribosyl)imidazole-4-carboxamide in the intracellular. N-(5'-Phospho-D-ribosylformimino)-5-amino-1- (5''-phospho-D-ribosyl)-4-imidazolecarboxamide ketol-isomerase (EC 5.3.1.16), encoded by ST548_p7862.
- L-glutamate + 5-formimidoyltetrahydrofolate(2-) <=> N-formimidoyl-L-glutamate(1-) + (6S)-5,6,7,8-tetrahydrofolate in the intracellular. 5-Formiminotetrahydrofolate:L-glutamate N-formiminotransferase (EC 2.1.2.5, 4.3.1.4), encoded by ST548_p5971.
- H(+) + 4-Imidazolone-5-propanoate <=> H(+) + H2O + trans-urocanate in the intracellular. 4,5-Dihydro-4-oxo-5-imidazolepropanoate hydro-lyase (EC 4.2.1.49), encoded by ST548_p5973.
- NH4(+) + trans-urocanate <=> L-histidine zwitterion in the intracellular. L-histidine ammonia-lyase (urocanate-forming) (EC 4.3.1.3), encoded by ST548_p5974.
- H(+) + L-histidine zwitterion <=> CO(2) + histaminium in the intracellular. L-histidine carboxy-lyase (histamine-forming) (EC 4.1.1.22, 4.1.1.28), encoded by ST548_p3586.
- H2O + L-histidinal + NAD(+) <=> 2 H(+) + NADH(2-) + L-histidine zwitterion in the intracellular. L-histidinal:NAD+ oxidoreductase (EC 1.1.1.23), encoded by ST548_p7858.
- H(+) + NADH(2-) + L-histidinal <=> L-histidinol(1+) + NAD(+) in the intracellular. L-Histidinol:NAD+ oxidoreductase (EC 1.1.1.23), encoded by ST548_p7858.
- ATP + 5-phosphoribosyl diphosphate <=> diphosphate(3-) + 1-(5-phospho-D-ribosyl)-ATP in the intracellular. 1-(5-phospho-D-ribosyl)-ATP:diphosphate phospho-alpha-D-ribosyl-transferase (EC 2.4.2.17), encoded by ST548_p7857.
- H(+) + diphosphate(3-) + 1-(5-phosphoribosyl)-5'-AMP <=> 1-(5-phospho-D-ribosyl)-ATP + H2O in the intracellular. Phosphoribosyl-ATP pyrophosphohydrolase (EC 3.6.1.31), encoded by ST548_p7864.
- 3-(imidazol-4-yl)-2-oxopropyl phosphate(2-) + H2O <=> D-erythro-1-(imidazol-4-yl)glycerol 3-phosphate(2-) in the intracellular. D-erythro-1-(Imidazol-4-yl)glycerol 3-phosphate hydro-lyase (EC 4.2.1.19), encoded by ST548_p7860.
- 1-(5-phospho-D-ribosyl)-5-[(5-phospho-D-ribosylamino)methylideneamino]imidazole-4-carboxamide(4-) <=> 1-(5-phosphoribosyl)-5'-AMP + H2O in the intracellular. 1-(5-phospho-D-ribosyl)-AMP 1,6-hydrolase (EC 3.5.4.19), encoded by ST548_p7864.

Subsystem: Histidine metabolism